Glutamate metabolism in Bacillus cereus Rock1 15
Subsystem of AGORA2 Bacillus cereus Rock1 15, a genome-scale metabolic model of Bacillus cereus Rock1 15, version 2.01. It holds 16 reactions and 26 genes.

1. 1-pyrroline-5-carboxylate dehydrogenase, EC 1.5.1.12
   1-Pyrroline-5-carboxylate + 2 Water + Nicotinamide adenine dinucleotide → L-glutamate + proton + Nicotinamide adenine dinucleotide - reduced  (cytosol)
   Genes: BCERE0018_RS01540

2. ATP:L-glutamate 1-phosphotransferase
   ATP + L-glutamate + proton ⇌ ADP + L-Glutamyl 1-phosphate  (cytosol)
   Genes: WP_001036350.1 or BCERE0018_RS24375

3. Glutamine Synthetase, EC 6.3.1.2
   ATP + L-glutamate + Ammonium → ADP + L-glutamine + proton + hydrogenphosphate  (cytosol)
   Genes: 526982.3.4876_18.peg

4. L-Glutamine:D-glutamyl-peptide 5-glutamyltransferase
   D-Glutamyl-peptide + L-glutamine ⇌ 5-L-Glutamyl-D-glutamyl-peptide + Ammonium  (cytosol)
   Genes: BCERE0018_RS18810 or WP_000635337.1

5. glutaminase, EC 1.4.1.13, 1.4.7.1, 3.5.1.2, 3.5.1.38, 4.3.3.6, 6.3.4.2, 6.3.5.2, 6.3.5.4, 6.3.5.5
   L-glutamine + Water → L-glutamate + Ammonium  (cytosol)
   Genes: 526982.3.4263.peg or 526982.3.946.peg

6. Glutamate Decarboxylase, EC 4.1.1.15
   L-glutamate + proton → 4-Aminobutanoate + Carbon dioxide  (cytosol)
   Genes: BCERE0018_RS18805 or WP_000084899.1 or WP_001075304.1

7. 4-aminobutyrate transaminase, EC 2.6.1.19
   4-Aminobutanoate + 2-Oxoglutarate → L-glutamate + Succinic semialdehyde  (cytosol)
   Genes: BCERE0018_RS01485

8. glutamate dehydrogenase (NAD), EC 1.4.1.4
   L-glutamate + Water + Nicotinamide adenine dinucleotide → 2-Oxoglutarate + proton + Nicotinamide adenine dinucleotide - reduced + Ammonium  (cytosol)
   Genes: 526982.3.2656_6.peg

9. D-alanine transaminase, EC 2.6.1.21
   2-Oxoglutarate + D-alanine ⇌ D-Glutamate + Pyruvate  (cytosol)
   Genes: (BCERE0018_RS10165 or BCERE0018_RS25145) or (WP_000643833.1 or WP_000312927.1)

10. D-Glutamate hydro-lyase (cyclizing)
   D-Glutamate ⇌ 5-Oxo-D-proline + Water  (cytosol)
   Genes: WP_000621701.1 or BCERE0018_RS21220

11. D-Glutamate(D-aspartate):oxygen oxidoreductase (deaminating)
   D-Glutamate + Water + O2 → 2-Oxoglutarate + Hydrogen peroxide + Ammonium  (cytosol)
   Genes: WP_001215261.1

12. glutamate dehydrogenase (NADP), EC 1.4.1.4
   L-glutamate + Water + Nicotinamide adenine dinucleotide phosphate ⇌ 2-Oxoglutarate + proton + Nicotinamide adenine dinucleotide phosphate - reduced + Ammonium  (cytosol)
   Genes: 526982.3.2656_2.peg

13. L-Glutamate:NADP+ oxidoreductase (transaminating), EC 1.4.1.13
   2 L-glutamate + Nicotinamide adenine dinucleotide phosphate ⇌ 2-Oxoglutarate + L-glutamine + proton + Nicotinamide adenine dinucleotide phosphate - reduced  (cytosol)
   Genes: unknown gene and (BCERE0018_RS13230 or BCERE0018_RS02335)

14. glutamate synthase (NADH2), EC 1.4.1.13
   2-Oxoglutarate + L-glutamine + proton + Nicotinamide adenine dinucleotide - reduced → 2 L-glutamate + Nicotinamide adenine dinucleotide  (cytosol)
   Genes: 526982.3.1275_1.peg

15. glutamate racemase, EC 5.1.1.3
   D-Glutamate ⇌ L-glutamate  (cytosol)
   Genes: 526982.3.1997.peg or 526982.3.5682.peg

16. 1-pyrroline-5-carboxylate dehydrogenase, EC 1.5.1.12
   L-Glutamate 5-semialdehyde + Water + Nicotinamide adenine dinucleotide → L-glutamate + 2 proton + Nicotinamide adenine dinucleotide - reduced  (cytosol)
   Genes: BCERE0018_RS01540

Genes: BCERE0018_RS01485, BCERE0018_RS10165, BCERE0018_RS25145, WP_000643833.1, WP_000312927.1, WP_001036350.1, BCERE0018_RS24375, 526982.3.4876_18.peg, BCERE0018_RS18805, WP_000084899.1, WP_001075304.1, 526982.3.2656_6.peg, 526982.3.2656_2.peg, BCERE0018_RS18810, WP_000635337.1, WP_000621701.1, BCERE0018_RS21220, 526982.3.4263.peg, 526982.3.946.peg, WP_001215261.1, BCERE0018_RS13230, BCERE0018_RS02335, 526982.3.1997.peg, 526982.3.5682.peg, 526982.3.1275_1.peg, BCERE0018_RS01540